D-Arginine and D-ornithine metabolism in Comamonas kerstersii (metagenomic species pangenome msp_1205)
Subsystem of Gut microbiome atlas model msp_1205, a genome-scale metabolic model of Comamonas kerstersii (metagenomic species pangenome msp_1205). It holds 3 reactions.
The model file names no subsystems; reactions are grouped by the subsystem or pathway that their identifiers have in BiGG, VMH, KEGG or MetaCyc, so a group may be only a fragment of its pathway.

- H2O + O2 + D-Ornithine → NH3 + H2O2 + 2-Oxo-5-aminovalerate in the cytosol. D-Ornithine:oxygen oxidoreductase (deaminating) (EC 1.4.3.3), no gene assigned.
- H2O + O2 + D-Arginine → NH3 + H2O2 + 2-Oxo-5-guanidinopentanoate in the cytosol. D-Arginine:oxygen oxidoreductase (deaminating) (EC 1.4.3.3), no gene assigned.
- H2O + NADP + 2,4-Diaminopentanoate ⇌ NADPH + NH3 + H+ + 2-Amino-4-oxopentanoate in the cytosol. D-threo-2,4-diaminopentanoate:NADP+ oxidoreductase(phosphorylating) (EC 1.2.1.12, 1.4.1.12), no gene assigned.